# Cardiolipin Biosynthesis CL(18:2(9Z,12Z)/22:5(7Z,10Z,13Z,16Z,19Z)/18:2(9Z,12Z)/22:5(7Z,10Z,13Z,16Z,19Z)) (SMP0071922, PW072938)

Organism: Mus musculus
Category: Metabolic

## Description
Cardiolipin (CL) is an important component of the inner mitochondrial membrane where it constitutes about 20% of the total lipid composition. It is essential for the optimal function of numerous enzymes that are involved in mitochondrial energy metabolism (Wikipedia). Cardiolipin biosynthesis occurs mainly in the mitochondria, but there also exists an alternative synthesis route for CDP-diacylglycerol that takes place in the endoplasmic reticulum. This second route may supplement this pathway. All membrane-localized enzymes are coloured dark green in the image. First, dihydroxyacetone phosphate (or glycerone phosphate) from glycolysis is used by the cytosolic enzyme glycerol-3-phosphate dehydrogenase [NAD(+)] to synthesize sn-glycerol 3-phosphate. Second, the mitochondrial outer membrane enzyme glycerol-3-phosphate acyltransferase esterifies an acyl-group to the sn-1 position of sn-glycerol 3-phosphate to form 1-acyl-sn-glycerol 3-phosphate (lysophosphatidic acid or LPA). Third, the enzyme 1-acyl-sn-glycerol-3-phosphate acyltransferase converts LPA into phosphatidic acid (PA or 1,2-diacyl-sn-glycerol 3-phosphate) by esterifying an acyl-group to the sn-2 position of the glycerol backbone. PA is then transferred to the inner mitochondrial membrane to continue cardiolipin synthesis. Fourth, magnesium-dependent phosphatidate cytidylyltransferase catalyzes the conversion of PA into CDP-diacylglycerol. Fifth, CDP-diacylglycerol--glycerol-3-phosphate 3-phosphatidyltransferase synthesizes phosphatidylglycerophosphate (PGP). Sixth, phosphatidylglycerophosphatase and protein-tyrosine phosphatase dephosphorylates PGP to form phosphatidylglycerol (PG). Last, cardiolipin synthase catalyzes the synthesis of cardiolipin by transferring a phosphatidyl group from a second CDP-diacylglycerol to PG. It requires a divalent metal cation cofactor.

## Reactions and transport
1. NADH + Dihydroxyacetone phosphate + Hydrogen Ion => NAD + Glycerol 3-phosphate; enzyme: Glycerol-3-phosphate dehydrogenase [NAD(+)], cytoplasmic (Gpd1)
2. Linoleoyl-CoA + Glycerol 3-phosphate => Coenzyme A + LPA(18:2(9Z,12Z)/0:0); enzyme: Glycerol-3-phosphate acyltransferase 1, mitochondrial (Gpam)
3. Clupanodonoyl-CoA + LPA(18:2(9Z,12Z)/0:0) => Coenzyme A + PA(18:2(9Z,12Z)/22:5(7Z,10Z,13Z,16Z,19Z)); enzyme: 1-acyl-sn-glycerol-3-phosphate acyltransferase epsilon (Agpat5)
4. Transport: PA(18:2(9Z,12Z)/22:5(7Z,10Z,13Z,16Z,19Z)) [Mitochondrial Outer Membrane] => PA(18:2(9Z,12Z)/22:5(7Z,10Z,13Z,16Z,19Z)) [Mitochondrial Inner Membrane]
5. PA(18:2(9Z,12Z)/22:5(7Z,10Z,13Z,16Z,19Z)) + Cytidine triphosphate => CDP-DG(18:2(9Z,12Z)/22:5(7Z,10Z,13Z,16Z,19Z)) + Pyrophosphate; enzyme: Phosphatidate cytidylyltransferase 2 (Cds2); EC 2.7.7.41
6. CDP-DG(18:2(9Z,12Z)/22:5(7Z,10Z,13Z,16Z,19Z)) + Glycerol 3-phosphate => Cytidine monophosphate + PGP(18:2(9Z,12Z)/22:5(7Z,10Z,13Z,16Z,19Z)); enzyme: CDP-diacylglycerol--glycerol-3-phosphate 3-phosphatidyltransferase, mitochondrial (Pgs1); EC 2.7.8.5
7. Water + PGP(18:2(9Z,12Z)/22:5(7Z,10Z,13Z,16Z,19Z)) => PG(18:2(9Z,12Z)/22:5(7Z,10Z,13Z,16Z,19Z)) + Phosphate; enzyme: Phosphatidylglycerophosphatase and protein-tyrosine phosphatase 1 (Ptpmt1)
8. PG(18:2(9Z,12Z)/22:5(7Z,10Z,13Z,16Z,19Z)) + CDP-DG(18:2(9Z,12Z)/22:5(7Z,10Z,13Z,16Z,19Z)) => Cytidine monophosphate + CL(18:2(9Z,12Z)/22:5(7Z,10Z,13Z,16Z,19Z)/18:2(9Z,12Z)/22:5(7Z,10Z,13Z,16Z,19Z)); enzyme: Cardiolipin synthase (CMP-forming) (Crls1)

## Linked pathways
Glycolysis via Dihydroxyacetone phosphate

## Proteins
Glycerol-3-phosphate acyltransferase 1, mitochondrial (Gpam, Q61586); Phosphatidylglycerophosphatase and protein-tyrosine phosphatase 1 (Ptpmt1, Q66GT5); CDP-diacylglycerol--glycerol-3-phosphate 3-phosphatidyltransferase, mitochondrial (Pgs1, Q8BHF7); Phosphatidate cytidylyltransferase 2 (Cds2, Q99L43); 1-acyl-sn-glycerol-3-phosphate acyltransferase epsilon (Agpat5, Q9D1E8); Cardiolipin synthase (CMP-forming) (Crls1, Q80ZM8); Glycerol-3-phosphate dehydrogenase [NAD(+)], cytoplasmic (Gpd1, P13707)

## Metabolites
CDP-DG(18:2(9Z,12Z)/22:5(7Z,10Z,13Z,16Z,19Z)); CL(18:2(9Z,12Z)/22:5(7Z,10Z,13Z,16Z,19Z)/18:2(9Z,12Z)/22:5(7Z,10Z,13Z,16Z,19Z)); Clupanodonoyl-CoA; Coenzyme A; Cytidine monophosphate; Cytidine triphosphate; Dihydroxyacetone phosphate; Glycerol 3-phosphate; Hydrogen Ion; LPA(18:2(9Z,12Z)/0:0); Linoleoyl-CoA; NAD; NADH; PA(18:2(9Z,12Z)/22:5(7Z,10Z,13Z,16Z,19Z)); PG(18:2(9Z,12Z)/22:5(7Z,10Z,13Z,16Z,19Z)); PGP(18:2(9Z,12Z)/22:5(7Z,10Z,13Z,16Z,19Z)); Phosphate; Pyrophosphate; Water